AGORA2 Bacillus cereus MC67: Phenylalanine metabolism
Organism: Bacillus cereus MC67
17 reactions and 35 genes.

reaction | equation | compartment | EC | gene rule | PMID
DDPA: 3-deoxy-D-arabino-heptulosonate 7-phosphate synthetase | D-Erythrose 4-phosphate + H2O + Phosphoenolpyruvate -> 2-Dehydro-3-deoxy-D-arabino-heptonate 7-phosphate + phosphate | cytosol | 4.1.2.15 | II3_RS23050 and unknown genes | -
DHQS: 3-dehydroquinate synthase | 2-Dehydro-3-deoxy-D-arabino-heptonate 7-phosphate -> 3-Dehydroquinate + phosphate | cytosol | 4.2.3.4 | II3_RS03955 or WP_002158589.1 | -
DHQTi: 3-dehydroquinate dehydratase, irreversible | 3-Dehydroquinate -> 3-Dehydroshikimate + H2O | cytosol | 4.2.1.10 | II3_RS17195 or WP_002160521.1 | -
DHSKDH: 3-Dehydroshikimate hydro-lyase | 3-Dehydroshikimate -> Protocatechuate + H2O | cytosol | 4.2.1.118 | WP_002158239.1 | -
SHK3Dr: shikimate dehydrogenase | 3-Dehydroshikimate + H+ + NADPH <-> NADP+ + Shikimate | cytosol | 1.1.1.25 | II3_RS16515 or WP_002160433.1 | -
SHKK: shikimate kinase | ATP + Shikimate -> ADP + H+ + Shikimate 5-phosphate | cytosol | 2.7.1.71 | 1053219.3.3458_1.peg | -
PSCVT: 3-phosphoshikimate 1-carboxyvinyltransferase | Phosphoenolpyruvate + Shikimate 5-phosphate <-> 5-O-(1-Carboxyvinyl)-3-phosphoshikimate + phosphate | cytosol | 2.5.1.19 | 1053219.3.4731.peg or 1053219.3.836.peg | -
CHORS: chorismate synthase | 5-O-(1-Carboxyvinyl)-3-phosphoshikimate -> chorismate + phosphate | cytosol | 4.2.3.5 | 1053219.3.4728_9.peg or 1053219.3.840_9.peg | -
CHORM: chorismate mutase | chorismate -> Prephenate | cytosol | 5.4.99.5 | 1053219.3.4727_10.peg | -
LAGAT: L-arogenate aminotransferase | L-Arogenate + 2-Oxoglutarate <-> L-glutamate + Prephenate | cytosol | - | WP_002158715.1 or II3_RS04750 | -
PHETA1: Phenylalanine Transaminase | 2-Oxoglutarate + L-phenylalanine <-> L-glutamate + keto-phenylpyruvate | cytosol | 2.6.1.1, 2.6.1.42, 2.6.1.5, 2.6.1.57, 2.6.1.58, 2.6.1.9 | 1053219.3.2784_21.peg or 1053219.3.3970_21.peg or 1053219.3.4595_21.peg or 1053219.3.460_21.peg or 1053219.3.4729_17_20.peg or 1053219.3.4729_17_20.peg or 1053219.3.4931_21.peg or 1053219.3.4982_21.peg or 1053219.3.5050_21.peg or 1053219.3.5060_21.peg or 1053219.3.809_16_21.peg or 1053219.3.809_16_21.peg or 1053219.3.838_17_20.peg or 1053219.3.838_17_20.peg | -
PHEAT: D-Phenylalanine:2-oxoglutarate aminotransferase | 2-Oxoglutarate + D-Phenylalanine <-> D-Glutamate + keto-phenylpyruvate | cytosol | - | WP_002158000.1 or WP_002159840.1 | -
PPOR: Phenylpyruvate:Oxygen Oxidoreductase (Hydroxylating, Decarboxylating) | O2 + keto-phenylpyruvate -> 2-Hydroxyphenylacetate + CO2 | cytosol | 1.13.11.27 | (WP_002113414.1 or II3_RS09855) or (II3_RS09855 or WP_002113414.1) | -
LARGNAT: L-arogenate:2-oxoglutarate aminotransferase | L-Arogenate + Oxaloacetate <-> L-aspartate + Prephenate | cytosol | 2.6.1.57 | 1053219.3.2784_21.peg or 1053219.3.3970_21.peg or 1053219.3.4595_21.peg or 1053219.3.460_21.peg or 1053219.3.4729_17_20.peg or 1053219.3.4729_17_20.peg or 1053219.3.4931_21.peg or 1053219.3.4982_21.peg or 1053219.3.5050_21.peg or 1053219.3.5060_21.peg or 1053219.3.809_16_21.peg or 1053219.3.809_16_21.peg or 1053219.3.838_17_20.peg or 1053219.3.838_17_20.peg | -
PPNDH: prephenate dehydratase | H+ + Prephenate -> CO2 + H2O + keto-phenylpyruvate | cytosol | 4.2.1.51 | 1053219.3.3256_13.peg | -
DHLPHEOR: 3,4-dihydroxy-L-phenylalanine:oxygen oxidoreductase (deaminating) | 2 L-dopa <-> 2 3-(4-hydroxyphenyl)pyruvate + 2 Ammonium | cytosol | - | WP_002158704.1 | -
PhAL: L-Phenylalanine ammonia-lyase | L-phenylalanine <-> trans-Cinnamate + Ammonium | cytosol | - | II3_RS20140 or WP_002160892.1 | -

Genes: 1053219.3.4727_10.peg, 1053219.3.4728_9.peg, 1053219.3.840_9.peg, II3_RS23050, WP_002158704.1, II3_RS03955, WP_002158589.1, II3_RS17195, WP_002160521.1, WP_002158239.1, WP_002158715.1, II3_RS04750, 1053219.3.2784_21.peg, 1053219.3.3970_21.peg, 1053219.3.4595_21.peg, 1053219.3.460_21.peg, 1053219.3.4729_17_20.peg, 1053219.3.4931_21.peg, 1053219.3.4982_21.peg, 1053219.3.5050_21.peg, 1053219.3.5060_21.peg, 1053219.3.809_16_21.peg, 1053219.3.838_17_20.peg, WP_002158000.1, WP_002159840.1, 1053219.3.3256_13.peg, WP_002113414.1, II3_RS09855, 1053219.3.4731.peg, 1053219.3.836.peg, II3_RS20140, WP_002160892.1, II3_RS16515, WP_002160433.1, 1053219.3.3458_1.peg